Cardiolipin Biosynthesis CL(14:1(9Z)/16:1(9Z)/18:1(9Z)/20:0) (SMP0010384, PW011242)

Organism: Saccharomyces cerevisiae
Category: Metabolic

Description:
The biosynthesis of cardiolipin (CL) begins in the endoplasmic reticulum. Glycerone phosphate interacts with an NADPH resulting in the release of NADP and glycerol 3-phosphate. Glycerol 3-phosphate reacts with glycerol-3-phosphate O-acyltransferase resulting in the release of 1-acyl-sn-glycerol 3-phosphate (lysophosphatidic acid or LysoPA). The resulting compound reacts with an acyl-CoA via lysophosphatidate acyltransferase, resulting in the release of a phosphatidic acid (PA or 1,2-diacyl-sn-glycerol 3-phosphate). Phosphatidic acid is transported to the mitochondrial outer membrane. Once in, it gets transported into the mitochondrial inner membrane. The phosphatidic acid reacts with cytidine triphosphate through a phosphatidate cytidyltransferase resulting in the release of a CDP-diacylglycerol (CDP-DG). The resulting compound reacts with a glycerol 3-phosphate through a CDP-diacylglycerol-glycerol-3-phosphate 3-phosphatidyltransferase resulting in the release of cytidine monophosphate and phosphatidylglycerophosphate (PGP). PGP reacts with phosphatidylglycerophosphatase GEP4 resulting in the release of phosphatidylglycerol (PG). PG reacts with a CDP-DG through a cardiolipin synthase resulting in the release of CL and cytidine monophosphate. Cardiolipin remodelling begins with the removal of an acyl chain to form 1-monolysocardiolipin (1-MLCL) via the lipase Cld1p. This is followed by the enzyme Taz1p transferring an acyl chain from a phospholipid (e.g. phosphatidylcholine) to reform cardiolipin.

Reactions and transport:
1. Hydrogen Ion + Glycerone phosphate + NADPH => NADP + Glycerol 3-phosphate
2. (2E)-Hexadecenoyl-CoA + Glycerol 3-phosphate => Coenzyme A + 1-palmitoylglycerol 3-phosphate; catalysed by Glycerol-3-phosphate O-acyltransferase (GPT2, SCT1)
3. Palmityl-CoA + 1-palmitoylglycerol 3-phosphate => Coenzyme A + PA(14:1(9Z)/16:1(9Z)); catalysed by oleoyl-CoA: lysophosphatidate acyltransferase (LOA1, ALE1, TGL4, SLC1, TGL5)
4. Transport: PA(14:1(9Z)/16:1(9Z)) [Mitochondrial Outer Membrane] => PA(14:1(9Z)/16:1(9Z)) [Inner Membrane]; transporter: Ups1/Mdm35p heterodimer (UPS1, MDM35)
5. Transport: PA(14:1(9Z)/16:1(9Z)) [Endoplasmic Reticulum] => PA(14:1(9Z)/16:1(9Z)) [Mitochondrial Outer Membrane]; transporter: ERMES COMPLEX (MMM1, MDM12, MDM10, MDM34)
6. PA(14:1(9Z)/16:1(9Z)) + Cytidine triphosphate + Hydrogen Ion => CDP-DG(14:1(9Z)/16:1(9Z)) + Pyrophosphate; catalysed by Phosphatidate cytidylyltransferase (CDS1, TAM41); EC 2.7.7.41
7. CDP-DG(14:1(9Z)/16:1(9Z)) + Glycerol 3-phosphate => PGP(14:1(9Z)/16:1(9Z)) + Cytidine monophosphate + Hydrogen Ion; catalysed by CDP-diacylglycerol--glycerol-3-phosphate 3-phosphatidyltransferase (PGS1); EC 2.7.8.5
8. PGP(14:1(9Z)/16:1(9Z)) + Water => PG(14:1(9Z)/16:1(9Z)) + Phosphate; catalysed by Phosphatidylglycerophosphatase GEP4, mitochondrial (GEP4); EC 3.1.3.27
9. PG(14:1(9Z)/16:1(9Z)) + CDP-DG(18:1(9Z)/20:0) => Cytidine monophosphate + CL(14:1(9Z)/16:1(9Z)/18:1(9Z)/20:0) + Hydrogen Ion; catalysed by Cardiolipin synthase (CMP-forming) (CRD1); EC 2.7.8.41
10. CL(14:1(9Z)/16:1(9Z)/18:1(9Z)/20:0) => CL(14:1(9Z)/16:1(9Z)/18:1(9Z)/20:0) (the change is not specified)
11. CL(14:1(9Z)/16:1(9Z)/18:1(9Z)/20:0) => 1-MLCL(0:0/16:0/16:0/16:0); catalysed by lipase Cldp1 (CENPK1137D_3078)
12. 1-MLCL(0:0/16:0/16:0/16:0) => 2-MLCL(16:0/16:0/16:0/0:0)
13. 2-MLCL(16:0/16:0/16:0/0:0) => 2-MLCL(16:0/16:0/16:0/0:0) (the change is not specified)
14. 2-MLCL(16:0/16:0/16:0/0:0) => CL(14:1(9Z)/16:1(9Z)/18:1(9Z)/20:0); catalysed by transacylase Taz1p (CENPK1137D_1833)

Proteins:
Glycerol-3-phosphate O-acyltransferase 2 (GPT2, P36148); Glycerol-3-phosphate O-acyltransferase 1 (SCT1, P32784); acyl-CoA:lyso-phospholipid acyltransferase (ALE1, Q08548); Probable 1-acyl-sn-glycerol-3-phosphate acyltransferase (SLC1, P33333); Lipase 4 (TGL4, P36165); Lysophosphatidic acid:oleoyl-CoA acyltransferase 1 (LOA1, Q06508); Lipase 5 (TGL5, Q12043); CDP-diacylglycerol--glycerol-3-phosphate 3-phosphatidyltransferase (PGS1, P25578); Phosphatidate cytidylyltransferase, mitochondrial (TAM41, P53230); Phosphatidylglycerophosphatase GEP4, mitochondrial (GEP4, P38812); Protein UPS1, mitochondrial (UPS1, Q05776); Mitochondrial distribution and morphology protein 34 (MDM34, P53083); Phosphatidate cytidylyltransferase (CDS1, P38221); Mitochondrial distribution and morphology protein 35 (MDM35, O60200); Maintenance of mitochondrial morphology protein 1 (MMM1, P41800); Mitochondrial distribution and morphology protein 10 (MDM10, P18409); Mitochondrial distribution and morphology protein 12 (MDM12, Q92328); Cardiolipin synthase (CMP-forming) (CRD1, Q07560); lipase Cldp1 (CENPK1137D_3078, N1P9W4); transacylase Taz1p (CENPK1137D_1833, N1NWI7)

Metabolites:
(2E)-Hexadecenoyl-CoA; 1-MLCL(0:0/16:0/16:0/16:0); 1-palmitoylglycerol 3-phosphate; 2-MLCL(16:0/16:0/16:0/0:0); CDP-DG(14:1(9Z)/16:1(9Z)); CDP-DG(18:1(9Z)/20:0); CL(14:1(9Z)/16:1(9Z)/18:1(9Z)/20:0); Coenzyme A; Cytidine monophosphate; Cytidine triphosphate; Glycerol 3-phosphate; Glycerone phosphate; Hydrogen Ion; NADP; NADPH; PA(14:1(9Z)/16:1(9Z)); PG(14:1(9Z)/16:1(9Z)); PGP(14:1(9Z)/16:1(9Z)); Palmityl-CoA; Phosphate; Pyrophosphate; Water